Transport, extracellular in an organism or community that the file does not name
Subsystem of NT5002 (franciscozorrilla/melanie_screen_GEMs), a genome-scale metabolic model of an organism or community that the file does not name. It holds 40 reactions and 22 genes.
The model file names no subsystems; reactions are grouped by the subsystem or pathway that their identifiers have in BiGG, VMH, KEGG or MetaCyc, so a group may be only a fragment of its pathway.

1. Acetaldehyde reversible transport
   Acetaldehyde [extracellular space] <-> Acetaldehyde [cytosol]
   Genes: none (spontaneous)

2. L alanine reversible transport via proton symport
   L-Alanine [extracellular space] + H+ [extracellular space] <-> L-Alanine [cytosol] + H+ [cytosol]
   Genes: NZ_CP072255_1_2789 or NZ_CP072255_1_558

3. Alanine-Sodium symporter
   L-Alanine [extracellular space] + Sodium [extracellular space] -> L-Alanine [cytosol] + Sodium [cytosol]
   Genes: NZ_CP072255_1_2789

4. L arganine reversible transport via proton symport
   L-Arginine [extracellular space] + H+ [extracellular space] -> L-Arginine [cytosol] + H+ [cytosol]
   Genes: NZ_CP072255_1_25

5. L-asparate transport via proton symport (3 H)
   L-Aspartate [extracellular space] + 3 H+ [extracellular space] -> L-Aspartate [cytosol] + 3 H+ [cytosol]
   Genes: NZ_CP072255_1_3980

6. Benzoate transport (diffusion)
   Benzoate [extracellular space] <-> Benzoate [cytosol]
   Genes: none (spontaneous)

7. CO2 transporter via diffusion
   CO2 [extracellular space] <-> CO2 [cytosol]
   Genes: none (spontaneous)

8. Deoxyadenosine transport in via proton symport
   Deoxyadenosine [extracellular space] + H+ [extracellular space] -> Deoxyadenosine [cytosol] + H+ [cytosol]
   Genes: NZ_CP072255_1_2543

9. Deoxycytidine transport in via proton symport
   Deoxycytidine [extracellular space] + H+ [extracellular space] -> Deoxycytidine [cytosol] + H+ [cytosol]
   Genes: NZ_CP072255_1_2543

10. Deoxyguanosine transport in via proton symport
   Deoxyguanosine [extracellular space] + H+ [extracellular space] -> Deoxyguanosine [cytosol] + H+ [cytosol]
   Genes: NZ_CP072255_1_2543

11. Deoxyinosine transport in via proton symport
   Deoxyinosine [extracellular space] + H+ [extracellular space] -> Deoxyinosine [cytosol] + H+ [cytosol]
   Genes: NZ_CP072255_1_2543

12. Deoxyribose transport via ABC system
   ATP [cytosol] + H2O [cytosol] + Deoxyribose [extracellular space] -> ADP [cytosol] + H+ [cytosol] + Phosphate [cytosol] + Deoxyribose [cytosol]
   Genes: NZ_CP072255_1_1787

13. Deoxyuridine transport in via proton symport
   Deoxyuridine [extracellular space] + H+ [extracellular space] -> Deoxyuridine [cytosol] + H+ [cytosol]
   Genes: NZ_CP072255_1_2543

14. Ethanolamine transport via diffusion  extracellular
   Ethanolamine [extracellular space] <-> Ethanolamine [cytosol]

15. L-fucose transport via proton symport
   L-Fucose [extracellular space] + H+ [extracellular space] <-> L-Fucose [cytosol] + H+ [cytosol]
   Genes: NZ_CP072255_1_1192

16. Fumarate transport via proton symport (3 H)
   Fumarate [extracellular space] + 3 H+ [extracellular space] -> Fumarate [cytosol] + 3 H+ [cytosol]
   Genes: NZ_CP072255_1_3980

17. D-glucose transport in via proton symport
   D-Glucose [extracellular space] + H+ [extracellular space] -> D-Glucose [cytosol] + H+ [cytosol]
   Genes: NZ_CP072255_1_1192

18. Glycolate transport via proton symport, reversible
   Glycolate [extracellular space] + H+ [extracellular space] <-> Glycolate [cytosol] + H+ [cytosol]

19. Glycine reversible transport via proton symport
   Glycine [extracellular space] + H+ [extracellular space] <-> Glycine [cytosol] + H+ [cytosol]
   Genes: NZ_CP072255_1_2789

20. Guanosine transport in via proton symport
   Guanosine [extracellular space] + H+ [extracellular space] -> Guanosine [cytosol] + H+ [cytosol]
   Genes: NZ_CP072255_1_2543

21. H2O transport via diffusion
   H2O [extracellular space] <-> H2O [cytosol]
   Genes: NZ_CP072255_1_3685 (can also be spontaneous)

22. H2St
   Hydrogen sulfide [extracellular space] <-> Hydrogen sulfide [cytosol]
   Genes: none (spontaneous)

23. Potassium reversible transport  via proton symport
   H+ [extracellular space] + Potassium [extracellular space] -> H+ [cytosol] + Potassium [cytosol]
   Genes: NZ_CP072255_1_135 or NZ_CP072255_1_2367 or NZ_CP072255_1_428 or (NZ_CP072255_1_2367 and NZ_CP072255_1_2368)

24. Lactose transport via proton symport
   H+ [extracellular space] + Lactose [extracellular space] <-> H+ [cytosol] + Lactose [cytosol]

25. Malate transport via proton symport (3 H)
   3 H+ [extracellular space] + L-Malate [extracellular space] -> 3 H+ [cytosol] + L-Malate [cytosol]
   Genes: NZ_CP072255_1_3980

26. Nicotinic acid transport
   Nicotinate [extracellular space] -> Nicotinate [cytosol]

27. Sodium proton antiporter  HNA is 11
   Sodium [cytosol] + H+ [extracellular space] -> H+ [cytosol] + Sodium [extracellular space]
   Genes: NZ_CP072255_1_1065 or NZ_CP072255_1_1771 or NZ_CP072255_1_1880 or NZ_CP072255_1_601

28. Ammonia reversible transport
   Ammonium [extracellular space] <-> Ammonium [cytosol]
   Genes: NZ_CP072255_1_1834 (can also be spontaneous)

29. NO transport (diffusion)
   Nitric oxide [extracellular space] <-> Nitric oxide [cytosol]

30. O2 transport  diffusion
   O2 [extracellular space] <-> O2 [cytosol]
   Genes: none (spontaneous)

31. Phosphate reversible transport via symport
   H+ [extracellular space] + Phosphate [extracellular space] <-> H+ [cytosol] + Phosphate [cytosol]
   Genes: NZ_CP072255_1_2627 or NZ_CP072255_1_940

32. L-serine via sodium symport
   Sodium [extracellular space] + L-Serine [extracellular space] -> Sodium [cytosol] + L-Serine [cytosol]
   Genes: NZ_CP072255_1_950

33. SO4t4 2
   2 Sodium [extracellular space] + Sulfate [extracellular space] -> 2 Sodium [cytosol] + Sulfate [cytosol]
   Genes: NZ_CP072255_1_2572

34. Spermidine transport out via proton antiport
   Spermidine [cytosol] + H+ [extracellular space] -> H+ [cytosol] + Spermidine [extracellular space]

35. Succintate transport via proton symport (3 H)
   3 H+ [extracellular space] + Succinate [extracellular space] -> 3 H+ [cytosol] + Succinate [cytosol]
   Genes: NZ_CP072255_1_3980

36. Succinate transport via proton symport
   H+ [extracellular space] + Succinate [extracellular space] <-> H+ [cytosol] + Succinate [cytosol]
   Genes: NZ_CP072255_1_3980

37. L-threonine  via sodium symport
   Sodium [extracellular space] + L-Threonine [extracellular space] -> Sodium [cytosol] + L-Threonine [cytosol]
   Genes: NZ_CP072255_1_950

38. Urea transport via facilitate diffusion
   Urea [extracellular space] <-> Urea [cytosol]
   Genes: NZ_CP072255_1_521

39. Uridine transport in via proton symport
   H+ [extracellular space] + Uridine [extracellular space] -> H+ [cytosol] + Uridine [cytosol]
   Genes: NZ_CP072255_1_2543

40. Xanthosine transport in via proton symport
   H+ [extracellular space] + Xanthosine [extracellular space] <-> H+ [cytosol] + Xanthosine [cytosol]
   Genes: NZ_CP072255_1_2543